One subsystem of Path2Models BMID000000141078, a genome-scale metabolic model of Sanguibacter keddieii (strain ATCC 51767 / DSM 10542 / NCFB 3025 / ST-74): 1 reaction and 1 gene.
The model assigns no subsystems; reactions are grouped by the KEGG pathway of their KEGG reaction, so a group may be only a fragment of its pathway. Arrows are two-way because the pipeline did not curate directions.

1. GDPmannose:dolichyl-phosphate O-beta-D-mannosyltransferase, EC 2.4.1.83
   H(+) + GDP-alpha-D-mannose + Dolichyl phosphate ⇌ Dolichyl phosphate D-mannose + GDP(2-)  (intracellular)
   Genes: Sked_18470

Subsystem: N-Glycan biosynthesis